Cardiolipin Biosynthesis CL(8:0/i-13:0/i-13:0/a-15:0) (SMP0432915)

Organism: Mus musculus
Category: Metabolite Pathway / Metabolic

Summary
Cardiolipin (CL) is an important component of the inner mitochondrial membrane where it constitutes about 20% of the total lipid composition. It is essential for the optimal function of numerous enzymes that are involved in mitochondrial energy metabolism (Wikipedia). Cardiolipin biosynthesis occurs mainly in the mitochondria, but there also exists an alternative synthesis route for CDP-diacylglycerol that takes place in the endoplasmic reticulum. This second route may supplement this pathway. All membrane-localized enzymes are coloured dark green in the image. First, dihydroxyacetone phosphate (or glycerone phosphate) from glycolysis is used by the cytosolic enzyme glycerol-3-phosphate dehydrogenase [NAD(+)] to synthesize sn-glycerol 3-phosphate. Second, the mitochondrial outer membrane enzyme glycerol-3-phosphate acyltransferase esterifies an acyl-group to the sn-1 position of sn-glycerol 3-phosphate to form 1-acyl-sn-glycerol 3-phosphate (lysophosphatidic acid or LPA). Third, the enzyme 1-acyl-sn-glycerol-3-phosphate acyltransferase converts LPA into phosphatidic acid (PA or 1,2-diacyl-sn-glycerol 3-phosphate) by esterifying an acyl-group to the sn-2 position of the glycerol backbone. PA is then transferred to the inner mitochondrial membrane to continue cardiolipin synthesis. Fourth, magnesium-dependent phosphatidate cytidylyltransferase catalyzes the conversion of PA into CDP-diacylglycerol. Fifth, CDP-diacylglycerol--glycerol-3-phosphate 3-phosphatidyltransferase synthesizes phosphatidylglycerophosphate (PGP). Sixth, phosphatidylglycerophosphatase and protein-tyrosine phosphatase dephosphorylates PGP to form phosphatidylglycerol (PG). Last, cardiolipin synthase catalyzes the synthesis of cardiolipin by transferring a phosphatidyl group from a second CDP-diacylglycerol to PG. It requires a divalent metal cation cofactor.

References
PMID 3027100, PMID 3755721, PMID 3015943, PMID 1721057, PMID 16682971, PMID 16141072